One subsystem of AGORA2 Escherichia coli KTE98, a genome-scale metabolic model of Escherichia coli KTE98, version 2.01: 31 reactions and 34 genes.

1. Glucosyltransferase IV, reversible, EC 2.4.1.-
   phosphate + Sucrose <-> D-Fructose + D-Glucose 1-phosphate  (cytosol)
   Genes: WP_015674656.1
   MetaNetX MNXR79288

2. 3-deoxy-D-manno-octulosonic-acid 8-phosphate synthease, reversible, EC 2.5.1.55
   D-Arabinose 5-phosphate + H2O + Phosphoenolpyruvate <-> 3-Deoxy-D-manno-octulosonate 8-phosphate + phosphate  (cytosol)
   Genes: A1WI_RS07940
   MetaNetX MNXR3176

3. 3-deoxy-manno-octulosonate-8-phosphatase, EC 3.1.3.45
   H2O + 3-Deoxy-D-manno-octulosonate 8-phosphate -> 3-Deoxy-D-manno-2-octulosonate + phosphate  (cytosol)
   Genes: A1WI_RS15205
   MetaNetX MNXR3175

4. 3-deoxy-manno-octulosonate cytidylyltransferase, EC 2.7.7.38
   CTP + 3-Deoxy-D-manno-2-octulosonate -> CMP-3-deoxy-D-manno-octulosonate + Diphosphate  (cytosol)
   Genes: (A1WI_RS13915 or WP_001554265.1 or WP_000011609.1 or A1WI_RS09300) or (A1WI_RS20520 or A1WI_RS07175)
   MetaNetX MNXR69298

5. 3-deoxy-D-manno-octulosonic acid transferase, EC 2.4.99.13
   CMP-3-deoxy-D-manno-octulosonate + KDO-lipid IV(A) <-> CMP + H+ + KDO(2)-lipid IV(A)  (cytosol)
   MetaNetX MNXR3620

6. Endotoxin Synthesis (lauroyl transferase), EC 2.3.1.-
   Dodecanoyl-ACP (n-C12:0ACP) + KDO(2)-lipid IV(A) -> acyl carrier protein + KDO(2)-lipid IV(A) with laurate  (cytosol)
   Genes: A1WI_RS08705 or A1WI_RS10700 or A1WI_RS04770 or WP_001295958.1
   MetaNetX MNXR37169

7. Endotoxin Synthesis (myristoyl transferase), EC 2.3.1.-
   KDO(2)-lipid IV(A) with laurate + Myristoyl-ACP (n-C14:0ACP) -> acyl carrier protein + KDO(2)-lipid (A)  (cytosol)
   Genes: WP_001329664.1
   MetaNetX MNXR26675

8. heptosyltransferase I (LPS core synthesis), EC 2.4.1.-
   ADP-L-glycero-D-manno-heptose + KDO(2)-lipid (A) -> ADP + H+ + heptosyl-kdo2-lipidA  (cytosol)
   Genes: A1WI_RS17340
   MetaNetX MNXR2941

9. heptosyltransferase II (LPS core synthesis), EC 2.4.1.-
   ADP-L-glycero-D-manno-heptose + heptosyl-kdo2-lipidA -> ADP + H+ + heptosyl-heptosyl-kdo2-lipidA  (cytosol)
   Genes: A1WI_RS17335
   MetaNetX MNXR2942

10. LPS heptose kinase I (LPS core synthesis), EC 2.7.1.166
   ATP + heptosyl-heptosyl-kdo2-lipidA -> ADP + H+ + phospho-heptosyl-heptosyl-kdo2-lipidA  (cytosol)
   Genes: A1WI_RS17375
   MetaNetX MNXR69227

11. heptosyltransferase III (LPS core synthesis), EC 2.4.1.-
   ADP-L-glycero-D-manno-heptose + phospho-heptosyl-heptosyl-kdo2-lipidA -> ADP + H+ + heptosyl-phospho-heptosyl-heptosyl-kdo2-lipidA  (cytosol)
   Genes: A1WI_RS17385
   MetaNetX MNXR83108

12. LPS heptose kinase II (LPS core synthesis), EC 2.7.1.167
   ATP + heptosyl-phospho-heptosyl-heptosyl-kdo2-lipidA -> ADP + H+ + phospho-heptosyl-phospho-heptosyl-heptosyl-kdo2-lipidA  (cytosol)
   Genes: A1WI_RS17360
   MetaNetX MNXR69228

13. 3-deoxy-D-manno-octulosonic acid transferase III (LPS core biosynthesis), EC 2.4.99.12
   CMP-3-deoxy-D-manno-octulosonate + phospho-heptosyl-phospho-heptosyl-heptosyl-kdo2-lipidA -> CMP + H+ + kdo-phospho-heptosyl-phospho-heptosyl-heptosyl-kdo2-lipidA  (cytosol)
   MetaNetX MNXR69478

14. rhamnosyltransferase I (LPS core biosynthesis), EC 2.4.1.-
   dTDP-L-rhamnose + kdo-phospho-heptosyl-phospho-heptosyl-heptosyl-kdo2-lipidA -> dTDP + H+ + inner core oligosaccharide lipid A (E coli)  (cytosol)
   MetaNetX MNXR94267

15. glucosyltransferase I (LPS core synthesis), EC 2.4.1.-
   inner core oligosaccharide lipid A (E coli) + UDPglucose -> glucosyl-inner core oligosaccharide lipid A + H+ + UDP  (cytosol)
   Genes: A1WI_RS17380
   MetaNetX MNXR94192

16. galactosyltransferase I (LPS core synthesis), EC 2.4.1.-
   glucosyl-inner core oligosaccharide lipid A + UDPglucose -> galactosyl-glucosyl-inner core oligosaccharide lipid A + H+ + UDP  (cytosol)
   MetaNetX MNXR69104

17. glucosyltransferase II (LPS core synthesis), EC 2.4.1.-
   galactosyl-glucosyl-inner core oligosaccharide lipid A + UDPglucose -> glucosyl-galactosyl-glucosyl-inner core oligosaccharide lipid A + H+ + UDP  (cytosol)
   MetaNetX MNXR69158

18. glucosyltransferase III (LPS core synthesis), EC 2.4.1.-
   glucosyl-galactosyl-glucosyl-inner core oligosaccharide lipid A + UDPglucose -> glucosyl-glucosyl-galactosyl-glucosyl-inner core oligosaccharide lipid A + H+ + UDP  (cytosol)
   Genes: A1WI_RS17355
   MetaNetX MNXR69159

19. heptosyltransferase IV (LPS core synthesis), EC 2.4.1.56
   ADP-L-glycero-D-manno-heptose + glucosyl-glucosyl-galactosyl-glucosyl-inner core oligosaccharide lipid A -> ADP + core oligosaccharide lipid A + H+  (cytosol)
   MetaNetX MNXR83109

20. 3-deoxy-D-manno-octulosonic acid transferase, EC 2.4.99.12
   CMP-3-deoxy-D-manno-octulosonate + 2,3,23-Tetrakis(beta-hydroxymyristoyl)-D-glucosaminyl-1,6-beta-D-glucosamine 1,4-bisphosphate -> CMP + H+ + KDO-lipid IV(A)  (cytosol)
   MetaNetX MNXR3619

21. sedoheptulose 7-phosphate isomerase (reversible), EC 5.3.1.-
   Sedoheptulose 7-phosphate <-> D-Glycero-D-manno-heptose 7-phosphate  (cytosol)
   MetaNetX MNXR19002

22. D-glycero-D-manno-heptose 7-phosphate kinase, EC 2.7.1.167, 2.7.7.70
   ATP + D-Glycero-D-manno-heptose 7-phosphate -> ADP + D-Glycero-D-manno-heptose 1,7-bisphosphate + H+  (cytosol)
   MetaNetX MNXR58824

23. D-glycero-D-manno-heptose 1,7-bisphosphate phosphatase, EC 3.1.3.82, 3.1.3.83
   D-Glycero-D-manno-heptose 1,7-bisphosphate + H2O -> D-Glycero-D-manno-heptose 1-phosphate + phosphate  (cytosol)
   Genes: A1WI_RS20390 or WP_001298457.1
   MetaNetX MNXR2786

24. D-glycero-D-manno-hepose 1-phosphate adenyltransferase, EC 2.7.1.167, 2.7.7.70
   ATP + D-Glycero-D-manno-heptose 1-phosphate + H+ -> ADP-D-glycero-D-manno-heptose + Diphosphate  (cytosol)
   MetaNetX MNXR74523

25. ADP-D-glycero-D-manno-heptose epimerase, EC 5.1.3.20
   ADP-D-glycero-D-manno-heptose -> ADP-L-glycero-D-manno-heptose  (cytosol)
   Genes: A1WI_RS17330
   MetaNetX MNXR74422

26. dTDP-4-dehydrorhamnose reductase, reversible, EC 1.1.1.133
   dTDP-4-dehydro-6-deoxy-L-mannose(2-) + H+ + NADPH <-> dTDP-L-rhamnose + NADP+  (cytosol)
   Genes: A1WI_RS03860 or A1WI_RS03860
   MetaNetX MNXR69950

27. UDP-3-O-acetylglucosamine deacetylase, EC 3.5.1.108
   H2O + UDP-3-O-(3-hydroxytetradecanoyl)-N-acetylglucosamine -> Acetate + UDP-3-O-(3-hydroxytetradecanoyl)-D-glucosamine  (cytosol)
   Genes: WP_000595482.1 or A1WI_RS21005
   MetaNetX MNXR56025

28. UDP-3-O-(3-hydroxymyristoyl)glucosamine acyltransferase, EC 2.3.1.191
   (R)-3-Hydroxytetradecanoyl-[acyl-carrier protein] + UDP-3-O-(3-hydroxytetradecanoyl)-D-glucosamine -> acyl carrier protein + H+ + UDP-2,3-bis(3-hydroxytetradecanoyl)glucosamine  (cytosol)
   Genes: A1WI_RS20500
   MetaNetX MNXR38093

29. Lipid A disaccaride synthase, EC 2.4.1.182
   2,3-Bis(3-hydroxytetradecanoyl)-beta-D-glucosaminyl 1-phosphate + UDP-2,3-bis(3-hydroxytetradecanoyl)glucosamine -> H+ + Lipid A Disaccharide + UDP  (cytosol)
   Genes: A1WI_RS20485 or WP_000139684.1
   MetaNetX MNXR55674

30. Tetraacyldisaccharide 4kinase, EC 2.7.1.130
   ATP + Lipid A Disaccharide -> ADP + H+ + 2,3,23-Tetrakis(beta-hydroxymyristoyl)-D-glucosaminyl-1,6-beta-D-glucosamine 1,4-bisphosphate  (cytosol)
   Genes: A1WI_RS09315 or WP_000570527.1
   MetaNetX MNXR5010

31. UDP-sugar hydrolase, EC 3.6.1.45
   H2O + UDP-2,3-bis(3-hydroxytetradecanoyl)glucosamine -> 2 H+ + 2,3-Bis(3-hydroxytetradecanoyl)-beta-D-glucosaminyl 1-phosphate + UMP  (cytosol)
   Genes: WP_000212266.1 or A1WI_RS01525
   MetaNetX MNXR5314

Genes: A1WI_RS17330, A1WI_RS08705, A1WI_RS10700, A1WI_RS04770, WP_001295958.1, WP_001329664.1, A1WI_RS17380, A1WI_RS17355, WP_015674656.1, A1WI_RS20390, WP_001298457.1, A1WI_RS17375, A1WI_RS17360, A1WI_RS17340, A1WI_RS17335, A1WI_RS17385, A1WI_RS13915, WP_001554265.1, WP_000011609.1, A1WI_RS09300, A1WI_RS20520, A1WI_RS07175, A1WI_RS15205, A1WI_RS07940, A1WI_RS20485, WP_000139684.1, A1WI_RS03860, A1WI_RS09315, WP_000570527.1, A1WI_RS20500, WP_000595482.1, A1WI_RS21005, WP_000212266.1, A1WI_RS01525

Subsystem: Lipopolysaccharide biosynthesis